Galactose metabolism in Sulfurimonas autotrophica DSM 16294
Subsystem of KBase model GCF_000147355.1, a genome-scale metabolic model of Sulfurimonas autotrophica DSM 16294. It holds 3 reactions and 4 genes.
The model file names no subsystems; reactions are grouped by the subsystem or pathway that their identifiers have in BiGG, VMH, KEGG or MetaCyc, so a group may be only a fragment of its pathway.

1. ATP:D-tagatose-6-phosphate 1-phosphotransferase, EC 2.7.1.11, 2.7.1.144, 2.7.1.56
   ATP + D-Tagatose 6-phosphate <-> ADP + H+ + D-Tagatose 1,6-biphosphate  (cytosol)
   Genes: SAUT_RS08090

2. UDPglucose 4-epimerase, EC 5.1.3.2
   UDP-glucose <-> UDP-galactose  (cytosol)
   Genes: SAUT_RS07525 and SAUT_RS07590

3. UTP:alpha-D-galactose-1-phosphate uridylyltransferase, EC 2.7.7.10
   UTP + D-Galactose 1-phosphate <-> PPi + UDP-galactose  (cytosol)
   Genes: SAUT_RS02380

Genes: SAUT_RS08090, SAUT_RS07525, SAUT_RS07590, SAUT_RS02380